BU (cumbof/muODE): streptomycin biosynthesis
Organism: an organism or community that the file does not name
5 reactions and 1 gene.

1. alpha-D-Glucose 1-phosphate 1,6-phosphomutase, EC 5.4.2.2
   Glucose-1-phosphate <-> D-glucose-6-phosphate  (cytosol)
   Genes: CP102263_1_3243

2. D-Ribose 1,5-phosphomutase, EC 5.4.2.2
   Ribose 1-phosphate <-> ribose-5-phosphate  (cytosol)
   Genes: CP102263_1_3243

3. alpha-D-Hexose 1-phosphate 1,6-phosphomutase, EC 5.4.2.2
   alpha-D-Hexose 1-phosphate <-> alpha-D-Hexose 6-phosphate  (cytosol)
   Genes: CP102263_1_3243

4. alpha-D-glucose 1,6-phosphomutase, EC 5.4.2.2
   Glucose-1-phosphate <-> beta-D-Glucose 6-phosphate  (cytosol)
   Genes: CP102263_1_3243

5. D-Ribose 1,5-phosphomutase, EC 5.4.2.2
   Ribose 1-phosphate <-> alpha-D-Ribose 5-phosphate  (cytosol)
   Genes: CP102263_1_3243